AGORA2 Salmonella enterica subsp enterica serovar Paratyphi C strain: Valine, leucine, and isoleucine metabolism
Organism: Salmonella enterica subsp enterica serovar Paratyphi C strain
35 reactions and 41 genes.

- 2 isobutyryl-CoA(4-) + O2 => 2 2-Methylprop-2-enoyl-CoA + 2 H2O in the cytosol. acyl-CoA dehydrogenase (Isobutiryl-CoA) (EC 1.3.8.1), encoded by SPC_RS01575. MetaNetX MNXR428.
- FAD + isobutyryl-CoA(4-) <=> 2-Methylprop-2-enoyl-CoA + FADH2 in the cytosol. 2-Methylpropanoyl-coa[c]:(acceptor) 2,3-oxidoreductase (EC 1.3.8.1, 1.3.8.7, 1.3.99.12), encoded by SPC_RS04235. MetaNetX MNXR81485.
- L-2-aminoadipate(1-) + 3 ATP + L-cysteine + H2O + L-valine <=> 3 AMP + delta(L-2-Aminoadipyl)-L-cysteinyl-D-valine + 3 H+ + 3 Diphosphate in the cytosol. L-2-aminohexanedioate:L-cysteine:L-valine ligase (AMP-forming, valine-inverting), encoded by WP_000593243.1.
- L-leucine <=> (3R)-beta-Leucine in the cytosol. (2S)-alpha-Leucine 2,3-aminomutase, encoded by SPC_RS07015 or WP_000367601.1.
- (R)-2,3-Dihydroxy-3-methylbutanoate => 3-methyl-2-oxobutanoate + H2O in the cytosol. dihydroxy-acid dehydratase (2,3-dihydroxy-3-methylbutanoate) (EC 4.2.1.9), encoded by 476213.4.3653.peg or 476213.4.4078.peg. MetaNetX MNXR68691.
- 3-Carboxy-3-hydroxy-4-methylpentanoate + CoA + H+ <=> 3-methyl-2-oxobutanoate + Acetyl-CoA + H2O in the cytosol. 3-methyl-2-oxobutanoate synthase (EC 2.3.3.13, 4.1.3.12), encoded by 476213.4.181.peg. MetaNetX MNXR3135.
- 2-Oxoglutarate + L-valine <=> 3-methyl-2-oxobutanoate + L-glutamate in the cytosol. Valine Transaminase (EC 2.6.1.42, 2.6.1.6), encoded by 476213.4.4077_18.peg. KEGG R01214; MetaNetX MNXR96230.
- Pyruvate + L-valine <=> 3-methyl-2-oxobutanoate + L-alanine in the cytosol. Valine-pyruvate aminotransferase, reversible (EC 2.6.1.66), encoded by 476213.4.3803.peg. MetaNetX MNXR5342.
- 2-Oxoglutarate + L-isoleucine <=> 3-methyl-2-oxopentanoate + L-glutamate in the cytosol. Isoleucine Transaminase (EC 2.6.1.42), encoded by 476213.4.4077_18.peg. Rhea 24804; KEGG R02199; MetaNetX MNXR96228.
- 3-methyl-2-oxopentanoate + CoA + NAD+ => 2-methylbutanoyl-CoA(4-) + CO2 + NADH in the cytosol. 2-oxoisovalerate dehydrogenase (acylating; 3-methyl-2-oxopentanoate) (EC 1.2.1.25), no gene assigned. MetaNetX MNXR79602.
- 2-methylbutanoyl-CoA(4-) + FAD <=> 2-methylcrotonoyl-CoA(4-) + FADH2 in the cytosol. (S)-2-methylbutanoyl-coa[c]:acceptor 2,3-oxidoreductase (EC 1.3.8.1, 1.3.8.7, 1.3.99.12), encoded by SPC_RS04235. MetaNetX MNXR81481.
- 2 2-methylbutanoyl-CoA(4-) + O2 => 2 2-methylcrotonoyl-CoA(4-) + 2 H2O in the cytosol. (S)-2-methylbutanoyl-CoA:oxygen 2,3-oxidoreductase (EC 1.3.8.1), encoded by SPC_RS01575. MetaNetX MNXR79601.
- 2-Oxoglutarate + L-leucine <=> 4-methyl-2-oxopentanoate + L-glutamate in the cytosol. Leucine Transaminase (EC 2.6.1.42, 2.6.1.6, 2.6.1.67), encoded by 476213.4.4077_18.peg. Rhea 18324; KEGG R01090; MetaNetX MNXR96229.
- 4-methyl-2-oxopentanoate + CoA + NAD+ <=> CO2 + Isovaleryl-CoA + NADH in the cytosol. 2-oxoisovalerate dehydrogenase (acylating; 4-methyl-2-oxopentaoate) (EC 1.2.1.25), no gene assigned. MetaNetX MNXR3955.
- 3-hydroxy-2-methylpropanoate + NAD+ => 2-methyl-3-oxopropanoate + H+ + NADH in the cytosol. 3 hydroxyisobutyrate dehydrogenase (EC 1.1.1.31), encoded by SPC_RS20365 or SPC_RS06615. MetaNetX MNXR2960.
- D-erythro-3-Methylmalate + NAD+ => 2-Oxobutanoate + CO2 + NADH in the cytosol. (2R,3S)-3-methylmalate:NAD+ oxidoreductase, encoded by 476213.4.180.peg.
- 2-Oxobutanoate + Hydroxy ethyl Thiamin diphosphate <=> (S)-2-Aceto-2-hydroxybutanoate + Thiamine diphosphate in the cytosol. (S)-2-Aceto-2-hydroxybutanoate pyruvate-lyase (carboxylating) (EC 2.2.1.6), encoded by 476213.4.183_6.peg or 476213.4.184_7.peg or 476213.4.3937_7.peg or 476213.4.3938_6.peg or 476213.4.4075_6.peg or 476213.4.4076_7.peg. MetaNetX MNXR79679.
- (S)-2-Aceto-2-hydroxybutanoate <=> (R)-3-Hydroxy-3-methyl-2-oxopentanoate in the cytosol. (S)-2-Aceto-2-hydroxybutanoate isomerase (EC 1.1.1.86, 5.4.99.3), encoded by (WP_000024943.1 or SPC_RS20015) or (SPC_RS20015 or WP_000024943.1). MetaNetX MNXR76597.
- (R)-2,3-Dihydroxy-3-methylpentanoate + NADP+ <=> (R)-3-Hydroxy-3-methyl-2-oxopentanoate + H+ + NADPH in the cytosol. (R)-2,3-Dihydroxy-3-methylpentanoate:NADP+ oxidoreductase (EC 1.1.1.86), encoded by (SPC_RS20015 or WP_000024943.1) or (WP_000024943.1 or SPC_RS20015). MetaNetX MNXR83171.
- (S)-2-Aceto-2-hydroxybutanoate + H+ + NADPH <=> (R)-2,3-Dihydroxy-3-methylpentanoate + NADP+ in the cytosol. ketol-acid reductoisomerase (2-Acetolactate) (EC 1.1.1.86), encoded by 476213.4.4084.peg.
- (R)-2,3-Dihydroxy-3-methylpentanoate => 3-methyl-2-oxopentanoate + H2O in the cytosol. Dihydroxy-acid dehydratase (2,3-dihydroxy-3-methylpentanoate) (EC 4.2.1.9), encoded by 476213.4.3653.peg or 476213.4.4078.peg. MetaNetX MNXR79704.
- H+ + Pyruvate + Thiamine diphosphate => CO2 + Hydroxy ethyl Thiamin diphosphate in the cytosol. pyruvatethiamin diphosphate acetaldehydetransferase (EC 2.2.1.6), encoded by SPC_RS06205 or ((SPC_RS19975 or SPC_RS00585 or SPC_RS19245) and (SPC_RS19980 or SPC_RS00590 or WP_001563086.1 or SPC_RS19240)) or SPC_RS00775 or WP_000168439.1 or SPC_RS06205. MetaNetX MNXR73600.
- (S)-2-Acetolactate + Thiamine diphosphate <=> Hydroxy ethyl Thiamin diphosphate + Pyruvate in the cytosol. 2-Acetolactate pyruvate-lyase (carboxylating) (EC 2.2.1.6), encoded by 476213.4.183_6.peg or 476213.4.184_7.peg or 476213.4.3937_7.peg or 476213.4.3938_6.peg or 476213.4.4075_6.peg or 476213.4.4076_7.peg. MetaNetX MNXR70454.
- H+ + 2 Pyruvate => (S)-2-Acetolactate + CO2 in the cytosol. acetolactate synthase (EC 2.2.1.6), encoded by WP_000168439.1. MetaNetX MNXR68259.
- (S)-2-Acetolactate <=> 2-Oxo-3-hydroxyisovalerate in the cytosol. (S)-2-Acetolactate isomerase (EC 5.4.99.3, 1.1.1.86), encoded by 476213.4.4084.peg. MetaNetX MNXR74397.
- (R)-2,3-Dihydroxy-3-methylbutanoate + NADP+ <=> 2-Oxo-3-hydroxyisovalerate + H+ + NADPH in the cytosol. ketol-acid reductoisomerase (2,3-dihydroxy-3-methylbutanoate) (EC 1.1.1.86), encoded by 476213.4.4084.peg. MetaNetX MNXR74267.
- (R)-2,3-Dihydroxy-3-methylbutanoate + NADP+ <=> (S)-2-Acetolactate + H+ + NADPH in the cytosol. ketol-acid reductoisomerase (2,3-dihydroxy-3-methylbutanoate) (EC 1.1.1.86), encoded by 476213.4.4084.peg. MetaNetX MNXR69294.
- S-Acetyldihydrolipoamide + Thiamine diphosphate => Hydroxy ethyl Thiamin diphosphate + lipoamide in the cytosol. Lipoamide synthase (EC 1.2.4.1), encoded by SPC_RS00775. MetaNetX MNXR79609.
- 3-Carboxy-2-hydroxy-4-methylpentanoate + NAD+ <=> 3-Carboxy-4-methyl-2-oxopentanoate + H+ + NADH in the cytosol. 3-isopropylmalate dehydrogenase (EC 1.1.1.85), encoded by 476213.4.180.peg. MetaNetX MNXR3132.
- 3-Carboxy-4-methyl-2-oxopentanoate + H+ => 4-methyl-2-oxopentanoate + CO2 in the cytosol. 2-Oxo-4-methyl-3-carboxypentanoate decarboxylation (EC 1.1.1.85), no gene assigned. MetaNetX MNXR3962.
- 3-Carboxy-2-hydroxy-4-methylpentanoate <=> 2-Isopropylmaleate + H2O in the cytosol. 3-isopropylmalate dehydratase (EC 4.2.1.33), encoded by 476213.4.178_16.peg or 476213.4.179_15.peg or 476213.4.392_15.peg or 476213.4.393_16.peg. MetaNetX MNXR3134.
- 2-Isopropylmaleate + H2O <=> 3-Carboxy-3-hydroxy-4-methylpentanoate in the cytosol. 2-isopropylmalate hydratase (EC 4.2.1.33), encoded by 476213.4.178_16.peg or 476213.4.179_15.peg or 476213.4.392_15.peg or 476213.4.393_16.peg. MetaNetX MNXR3133.
- 2-methylacetoacetyl-CoA(4-) + CoA => Acetyl-CoA + Propanoyl-CoA in the cytosol. 2-Methylacetyl-CoA thiolase (EC 2.3.1.16), encoded by WP_001248135.1 or SPC_RS06610 or WP_000438715.1 or SPC_RS20360. MetaNetX MNXR342.
- L-erythro-3-Methylmalyl-CoA <=> H2O + H+ + Mesaconyl-CoA in the cytosol. (2R,3S)-2-methylmalyl-CoA hydro-lyase (2-methylfumaryl-CoA-forming), encoded by SPC_RS06615 or SPC_RS20365.
- CoA + NAD+ + Propanal => H+ + NADH + Propanoyl-CoA in the cytosol. methylmalonate-semialdehyde dehydrogenase (propanol) (EC 1.2.1.27), encoded by SPC_RS08300. MetaNetX MNXR3606.